One subsystem of 264636.0 (lanl/friendlyNets), a genome-scale metabolic model of Acholeplasma hippikon: 5 reactions and 3 genes.
The model file names no subsystems; reactions are grouped by the subsystem or pathway that their identifiers have in BiGG, VMH, KEGG or MetaCyc, so a group may be only a fragment of its pathway.

1. sn-Glycero-3-phosphocholine glycerophosphohydrolase, EC 3.1.4.2, 3.1.4.46
   Glycerophosphocholine + H2O -> Choline + H+ + Glycerol-3-phosphate  (cytosol)
   Genes: VEU83007.1 or VEU82795.1

2. sn-Glycerol-3-phosphate:NADP+ 2-oxidoreductase, EC 1.1.1.94
   NADP + Glycerol-3-phosphate <-> Glycerone-phosphate + NADPH + H+  (cytosol)
   Genes: VEU82561.1

3. sn-Glycerol-3-phosphate:NAD+ 2-oxidoreductase, EC 1.1.1.8, 1.1.1.94
   NAD + Glycerol-3-phosphate <-> NADH + H+ + Glycerone-phosphate  (cytosol)
   Genes: VEU82561.1

4. CDPglycerol phosphoglycerohydrolase, EC 3.6.1.16
   CMP + 2 H+ + Glycerol-3-phosphate -> H2O + CDPglycerol  (cytosol)

5. sn-Glycero-3-phosphoethanolamine glycerophosphohydrolase, EC 3.1.4.2, 3.1.4.46
   H2O + Glycerophosphoethanolamine -> Aminoethanol + H+ + Glycerol-3-phosphate  (cytosol)
   Genes: VEU83007.1 or VEU82795.1

Subsystem: Glycerophospholipid metabolism